Cardiolipin Biosynthesis CL(16:0/17:0/24:0/25:0) (SMP0664392)

Organism: Rattus norvegicus
Category: Metabolite Pathway / Metabolic
Propagated by homology from SMP0223882

Summary:
Cardiolipin (CL) is an important component of the inner mitochondrial membrane where it constitutes about 20% of the total lipid composition. It is essential for the optimal function of numerous enzymes that are involved in mitochondrial energy metabolism (Wikipedia). Cardiolipin biosynthesis occurs mainly in the mitochondria, but there also exists an alternative synthesis route for CDP-diacylglycerol that takes place in the endoplasmic reticulum. This second route may supplement this pathway. All membrane-localized enzymes are coloured dark green in the image. First, dihydroxyacetone phosphate (or glycerone phosphate) from glycolysis is used by the cytosolic enzyme glycerol-3-phosphate dehydrogenase [NAD(+)] to synthesize sn-glycerol 3-phosphate. Second, the mitochondrial outer membrane enzyme glycerol-3-phosphate acyltransferase esterifies an acyl-group to the sn-1 position of sn-glycerol 3-phosphate to form 1-acyl-sn-glycerol 3-phosphate (lysophosphatidic acid or LPA). Third, the enzyme 1-acyl-sn-glycerol-3-phosphate acyltransferase converts LPA into phosphatidic acid (PA or 1,2-diacyl-sn-glycerol 3-phosphate) by esterifying an acyl-group to the sn-2 position of the glycerol backbone. PA is then transferred to the inner mitochondrial membrane to continue cardiolipin synthesis. Fourth, magnesium-dependent phosphatidate cytidylyltransferase catalyzes the conversion of PA into CDP-diacylglycerol. Fifth, CDP-diacylglycerol--glycerol-3-phosphate 3-phosphatidyltransferase synthesizes phosphatidylglycerophosphate (PGP). Sixth, phosphatidylglycerophosphatase and protein-tyrosine phosphatase dephosphorylates PGP to form phosphatidylglycerol (PG). Last, cardiolipin synthase catalyzes the synthesis of cardiolipin by transferring a phosphatidyl group from a second CDP-diacylglycerol to PG. It requires a divalent metal cation cofactor.

References:
PMID 15057822, PMID 22673903, PMID 15489334, PMID 15632090